tRNA-uridine 2-thiolation (bacteria) in Faecalibacterium prausnitzii
Subsystem of Generated by homology with MetaCyc database (JunGeng/Microbiota-D3), a genome-scale metabolic model of Faecalibacterium prausnitzii. It holds 3 reactions and 5 genes.

- L-cysteine + -Cys- → L-alanine + C15812 in the system. cysteine desulfurase;L-cysteine:[protein cysteine] sulfurtransferase, encoded by WP_005932828.1 or WP_005932912.1 or WP_005934521.1.
- ATP + A(H2) + TusE-S-sulfanylcysteine + a tRNA uridine34 → AMP + an oxidized electron carrier + diphosphate + H+ + TusE-L-cysteine + a 2-thiouridine in tRNA in the system. tRNA-specific 2-thiouridylase (EC 2.8.1.13), encoded by WP_035393312.1.
- an oxidized electron carrier + glycine + GTP + (-)CH2H4folate + H2O + a 2-thiouridine in tRNA → DIHYDROFOLATE-GLU-N + A(H2) + GDP + 2 H+ + phosphate + a 5-carboxymethylaminomethyl-2-thiouridine34 in tRNA in the system. 5-carboxymethylaminomethyluridine-tRNA synthase, encoded by WP_005929166.1.